Alanine and aspartate metabolism in Porphyromonadaceae nov ERR2221201
Subsystem of AGORA2 Porphyromonadaceae nov ERR2221201, a genome-scale metabolic model of Porphyromonadaceae nov ERR2221201, version 2.01. It holds 7 reactions and 8 genes.
Reactions are grouped by the subsystem they have in other AGORA2 strains.

1. Alanine dehydrogenase (EC 1.4.1.1)
   L-alanine + H2O + NAD+ <-> H+ + NADH + Ammonium + Pyruvate  (cytoplasm)
   Genes: ERR2221201.contigs.RAST.CDS.2839

2. Alanine Racemase, EC 5.1.1.1
   L-alanine <-> D-alanine  (cytoplasm)
   Genes: ERR2221201.contigs.RAST.CDS.342

3. D-alanine--D-alanine ligase (EC 6.3.2.4)
   2 D-alanine + ATP -> ADP + D-Alanyl-D-alanine + H+ + phosphate  (cytoplasm)

4. Argininosuccinate Synthase, EC 6.3.4.5
   L-aspartate + ATP + L-citrulline -> AMP + N(omega)-(L-Arginino)succinate + H+ + Diphosphate  (cytoplasm)
   Genes: ERR2221201.contigs.RAST.CDS.881

5. Argininosuccinate Lyase, EC 4.3.2.1
   N(omega)-(L-Arginino)succinate <-> L-arginine + Fumarate  (cytoplasm)
   Genes: ERR2221201.contigs.RAST.CDS.1744

6. asparagine synthetase, EC 6.3.1.1
   L-aspartate + ATP + Ammonium -> AMP + L-asparagine + H+ + Diphosphate  (cytoplasm)
   Genes: ERR2221201.contigs.RAST.CDS.2749

7. Aspartate Transaminase, EC 2.6.1.1
   2-Oxoglutarate + L-aspartate <-> L-glutamate + Oxaloacetate  (cytoplasm)
   Genes: ERR2221201.contigs.RAST.CDS.1189 or ERR2221201.contigs.RAST.CDS.1878 or ERR2221201.contigs.RAST.CDS.2294